Pathway: Metabolic pathways - Pseudorhodobacter turbinis (part 7 of 8)
KEGG pathway pseb01100
Organism: Pseudorhodobacter turbinis (Prokaryotes > Bacteria > Alphaproteobacteria > Pseudorhodobacter)
The steps and any description are KEGG's general ones. This genome's genes are matched to them by orthology.

## Further reactions
- 2-(alpha-Hydroxypropyl)thiamine diphosphate <=> Enzyme N6-(S-propyldihydrolipoyl)lysine. 2-(alpha-Hydroxypropyl)thiamine diphosphate + Enzyme N6-(lipoyl)lysine <=> Enzyme N6-(S-propyldihydrolipoyl)lysine + Thiamin diphosphate (R10997, EC 1.2.4.4). Catalysed by 2-oxoisovalerate dehydrogenase E1 component subunit alpha: EOK75_19560; 2-oxoisovalerate dehydrogenase E1 component subunit beta: EOK75_19555; 2-oxoisovalerate dehydrogenase E1 component: EOK75_06120.
- (S)-3-Methyl-2-oxopentanoic acid <=> [Dihydrolipoyllysine-residue (2-methylpropanoyl)transferase] S-(2-methylbutanoyl)dihydrolipoyllysine. (S)-3-Methyl-2-oxopentanoic acid + Enzyme N6-(lipoyl)lysine <=> [Dihydrolipoyllysine-residue (2-methylpropanoyl)transferase] S-(2-methylbutanoyl)dihydrolipoyllysine + CO2 (R04225, EC 1.2.4.4). Catalysed by 2-oxoisovalerate dehydrogenase E1 component subunit alpha: EOK75_19560; 2-oxoisovalerate dehydrogenase E1 component subunit beta: EOK75_19555; 2-oxoisovalerate dehydrogenase E1 component: EOK75_06120.
- (S)-2-Methylbutanoyl-CoA <=> [Dihydrolipoyllysine-residue (2-methylpropanoyl)transferase] S-(2-methylbutanoyl)dihydrolipoyllysine. (S)-2-Methylbutanoyl-CoA + Enzyme N6-(dihydrolipoyl)lysine <=> CoA + [Dihydrolipoyllysine-residue (2-methylpropanoyl)transferase] S-(2-methylbutanoyl)dihydrolipoyllysine (R03174, EC 2.3.1.168). Catalysed by 2-oxoisovalerate dehydrogenase E2 component (dihydrolipoyl transacylase): EOK75_19550.
- D-Fructose <=> D-Fructose 6-phosphate. ATP + D-Fructose <=> ADP + D-Fructose 6-phosphate (R00760, EC 2.7.1.4). Catalysed by fructokinase: EOK75_17000.
- D-Fructose 1-phosphate <=> Glycerone phosphate. D-Fructose 1-phosphate <=> Glycerone phosphate + D-Glyceraldehyde (R02568, EC 4.1.2.13). Catalysed by fructose-bisphosphate aldolase, class I: EOK75_01635; fructose-bisphosphate aldolase, class II: EOK75_09530.
- D-Mannose <=> D-Mannose 6-phosphate. Protein N(pi)-phospho-L-histidine + D-Mannose <=> Protein histidine + D-Mannose 6-phosphate (R02630, EC 2.7.1.191). Catalysed by mannose PTS system EIIA component: EOK75_15180.
- beta-D-Glucose <=> beta-D-Glucose 6-phosphate. ATP + beta-D-Glucose <=> ADP + beta-D-Glucose 6-phosphate (R01600, EC 2.7.1.2). Catalysed by glucokinase: EOK75_13590.
- CTP <=> CMP. CTP + H2O <=> CMP + Diphosphate (R00515, EC 3.6.1.9, 3.6.1.-). Catalysed by nucleoside triphosphate diphosphatase: mazG; nucleoside triphosphate pyrophosphatase: EOK75_08570, maf (EOK75_16885).
- CMP <=> Cytidine. CMP + H2O <=> Cytidine + Orthophosphate (R00511, EC 3.1.3.5). Catalysed by 5'/3'-nucleotidase: surE; 5'-nucleotidase / UDP-sugar diphosphatase: EOK75_09490.
- Cytidine <=> Uridine. Cytidine + H2O <=> Uridine + Ammonia (R01878, EC 3.5.4.5). Catalysed by cytidine deaminase: EOK75_19975.
- Uracil <=> Cytosine. Cytosine + H2O <=> Uracil + Ammonia (R00974, EC 3.5.4.1). Catalysed by cytosine/creatinine deaminase: EOK75_12765.
- Uracil <=> Pseudouridine 5'-phosphate. Uracil + D-Ribose 5-phosphate <=> Pseudouridine 5'-phosphate + H2O (R01055, EC 4.2.1.70). Catalysed by pseudouridylate synthase: EOK75_03190.
- CDP <=> CMP. ATP + CMP <=> ADP + CDP (R00512, EC 2.7.4.25). Catalysed by CMP/dCMP kinase: EOK75_17670.
- dCTP <=> dUTP. dCTP + H2O <=> dUTP + Ammonia (R02325, EC 3.5.4.13). Catalysed by dCTP deaminase: EOK75_13530.
- dUDP <=> dUMP. ATP + dUMP <=> ADP + dUDP (R02098, EC 2.7.4.9). Catalysed by dTMP kinase: tmk.
- D-Lysine <=> 6-Amino-2-oxohexanoate. D-Lysine + 2-Oxo acid <=> 6-Amino-2-oxohexanoate + D-Amino acid (R02851, EC 2.6.1.21). Catalysed by D-alanine transaminase: EOK75_09015.
- L-Serine <=> Dehydroalanine. L-Serine <=> Dehydroalanine + H2O (R00590, EC 4.3.1.17). Catalysed by L-serine dehydratase: EOK75_04720.
- L-Serine <=> 5,10-Methylenetetrahydromethanopterin. L-Serine + 5,6,7,8-Tetrahydromethanopterin <=> 5,10-Methylenetetrahydromethanopterin + Glycine + H2O (R09099, EC 2.1.2.1). Catalysed by glycine hydroxymethyltransferase: EOK75_19940.
- N-Acetyl-D-glucosamine <=> N-Acetyl-alpha-D-glucosamine 1-phosphate. N-Acetyl-D-glucosamine + ATP <=> N-Acetyl-alpha-D-glucosamine 1-phosphate + ADP (R08968, EC 2.7.1.162, 2.7.1.-). Catalysed by N-acetylmuramate 1-kinase: EOK75_08980.
- Chitobiose <=> N-Acetyl-D-glucosamine. Chitobiose + H2O <=> 2 N-Acetyl-D-glucosamine (R00022, EC 3.2.1.52). Catalysed by beta-N-acetylhexosaminidase: EOK75_13515.
- Uroporphyrinogen I <=> Coproporphyrinogen I. Uroporphyrinogen I <=> Coproporphyrinogen I + 4 CO2 (R04972, EC 4.1.1.37). Catalysed by uroporphyrinogen decarboxylase: EOK75_17585.
- Heme <=> Heme O. Heme + H2O + trans,trans-Farnesyl diphosphate <=> Heme O + Diphosphate (R07411, EC 2.5.1.141). Catalysed by heme o synthase: EOK75_19805.
- Heme O <=> Heme A. Heme O + H2O + 2 Acceptor <=> Heme A + 2 Reduced acceptor (R07412, EC 1.17.99.9). Catalysed by heme a synthase: EOK75_10025.
- Hydroxyproline <=> L-1-Pyrroline-3-hydroxy-5-carboxylate. Hydroxyproline + NAD+ <=> L-1-Pyrroline-3-hydroxy-5-carboxylate + NADH + H+ (R03291, EC 1.5.1.2). Catalysed by pyrroline-5-carboxylate reductase: EOK75_15530, proC.
- Hydroxyproline <=> L-1-Pyrroline-3-hydroxy-5-carboxylate. Hydroxyproline + NADP+ <=> L-1-Pyrroline-3-hydroxy-5-carboxylate + NADPH + H+ (R03293, EC 1.5.1.2). Catalysed by pyrroline-5-carboxylate reductase: EOK75_15530, proC.
- alpha-D-Ribose 1-phosphate <=> D-Ribose 5-phosphate (R01057, EC 5.4.2.2, 5.4.2.7). Catalysed by phosphoglucomutase: EOK75_13585; phosphopentomutase: EOK75_19985.
- UMP <=> UTP. UTP + H2O <=> UMP + Diphosphate (R00662, EC 3.6.1.9, 3.6.1.-). Catalysed by nucleoside triphosphate diphosphatase: mazG; nucleoside triphosphate pyrophosphatase: EOK75_08570, maf.
- UMP <=> Uridine. UMP + H2O <=> Uridine + Orthophosphate (R00963, EC 3.1.3.5). Catalysed by 5'/3'-nucleotidase: surE; 5'-nucleotidase / UDP-sugar diphosphatase: EOK75_09490.
- UMP <=> Uracil. UMP + Diphosphate <=> Uracil + 5-Phospho-alpha-D-ribose 1-diphosphate (R00966, EC 2.4.2.9). Catalysed by uracil phosphoribosyltransferase: EOK75_19995.
- Thiamin diphosphate <=> Thiamin monophosphate. Thiamin diphosphate + H2O <=> Thiamin monophosphate + Orthophosphate (R00615, EC 3.6.1.-). Catalysed by ribosome biogenesis GTPase / thiamine phosphate phosphatase: rsgA.
- Thiamin diphosphate <=> Thiamin triphosphate. Thiamin diphosphate + ADP <=> Thiamin triphosphate + AMP (R11319, EC 2.7.4.3). Catalysed by adenylate kinase: EOK75_05145, EOK75_05430.
- Inositol 1-phosphate <=> myo-Inositol. Inositol 1-phosphate + H2O <=> myo-Inositol + Orthophosphate (R01185, EC 3.1.3.25). Catalysed by myo-inositol-1(or 4)-monophosphatase: EOK75_04170, EOK75_04175, EOK75_08525, EOK75_19200.
- myo-Inositol <=> 2,4,6/3,5-Pentahydroxycyclohexanone. myo-Inositol + NAD+ <=> 2,4,6/3,5-Pentahydroxycyclohexanone + NADH + H+ (R01183, EC 1.1.1.18). Catalysed by myo-inositol 2-dehydrogenase / D-chiro-inositol 1-dehydrogenase: iolG (EOK75_09525).
- 2,4,6/3,5-Pentahydroxycyclohexanone <=> 3D-3,5/4-Trihydroxycyclohexane-1,2-dione. 2,4,6/3,5-Pentahydroxycyclohexanone <=> 3D-3,5/4-Trihydroxycyclohexane-1,2-dione + H2O (R02782, EC 4.2.1.44). Catalysed by inosose dehydratase: EOK75_09555.
- 3D-3,5/4-Trihydroxycyclohexane-1,2-dione <=> 5-Deoxy-D-glucuronate. 3D-3,5/4-Trihydroxycyclohexane-1,2-dione + H2O <=> 5-Deoxy-D-glucuronate (R08603, EC 3.7.1.22). Catalysed by 3D-(3,5/4)-trihydroxycyclohexane-1,2-dione acylhydrolase (decyclizing): iolD (EOK75_09545).
- 5-Deoxy-D-glucuronate <=> 2-Deoxy-5-keto-D-gluconic acid (R08503, EC 5.3.1.30). Catalysed by 5-deoxy-glucuronate isomerase: EOK75_09535.
- 2-Polyprenyl-6-methoxyphenol <=> 2-Polyprenyl-6-methoxy-1,4-benzoquinone. 2-Polyprenyl-6-methoxyphenol + Oxygen <=> 2-Polyprenyl-6-methoxy-1,4-benzoquinone + H2O (R08773, EC 1.14.13.-). Catalysed by 2-octaprenyl-6-methoxyphenol hydroxylase: EOK75_08500, EOK75_14410.
- 2-Polyprenyl-6-methoxy-1,4-benzoquinone <=> 2-Polyprenyl-3-methyl-6-methoxy-1,4-benzoquinone. 2-Polyprenyl-6-methoxy-1,4-benzoquinone + S-Adenosyl-L-methionine <=> 2-Polyprenyl-3-methyl-6-methoxy-1,4-benzoquinone + S-Adenosyl-L-homocysteine (R08774). Catalysed by demethylmenaquinone methyltransferase / 2-methoxy-6-polyprenyl-1,4-benzoquinol methylase: ubiE.
- Links Ubiquinol and Ubiquinone. 2 Ubiquinol + Oxygen + 4 H+ <=> 2 Ubiquinone + 2 H2O + 4 H+ (R11325, EC 7.1.1.7). Catalysed by cytochrome bd ubiquinol oxidase subunit I: EOK75_17905; cytochrome bd ubiquinol oxidase subunit II: cydB (EOK75_17910).
- Carboxynorspermidine <=> Norspermidine. Carboxynorspermidine <=> Norspermidine + CO2 (R09082, EC 4.1.1.96). Catalysed by carboxynorspermidine decarboxylase: EOK75_07955.
- meso-2,6-Diaminoheptanedioate <=> UDP-N-acetylmuramoyl-L-alanyl-gamma-D-glutamyl-meso-2,6-diaminopimelate. ATP + UDP-N-acetylmuramoyl-L-alanyl-D-glutamate + meso-2,6-Diaminoheptanedioate <=> ADP + Orthophosphate + UDP-N-acetylmuramoyl-L-alanyl-gamma-D-glutamyl-meso-2,6-diaminopimelate (R02788, EC 6.3.2.13). Catalysed by UDP-N-acetylmuramoyl-L-alanyl-D-glutamate--2,6-diaminopimelate ligase: EOK75_04550.
- UDP-N-acetylmuramoyl-L-alanyl-gamma-D-glutamyl-meso-2,6-diaminopimelate <=> UDP-N-acetylmuramoyl-L-alanyl-D-glutamyl-6-carboxy-L-lysyl-D-alanyl-D-alanine. ATP + UDP-N-acetylmuramoyl-L-alanyl-gamma-D-glutamyl-meso-2,6-diaminopimelate + D-Alanyl-D-alanine <=> ADP + Orthophosphate + UDP-N-acetylmuramoyl-L-alanyl-D-glutamyl-6-carboxy-L-lysyl-D-alanyl-D-alanine (R04617, EC 6.3.2.10). Catalysed by UDP-N-acetylmuramoyl-tripeptide--D-alanyl-D-alanine ligase: murF (EOK75_04545).
- UDP-N-acetylmuramoyl-L-alanyl-D-glutamyl-6-carboxy-L-lysyl-D-alanyl-D-alanine <=> Undecaprenyl-diphospho-N-acetylmuramoyl-L-alanyl-D-glutamyl-meso-2,6-diaminopimeloyl-D-alanyl-D-alanine. UDP-N-acetylmuramoyl-L-alanyl-D-glutamyl-6-carboxy-L-lysyl-D-alanyl-D-alanine + di-trans,poly-cis-Undecaprenyl phosphate <=> UMP + Undecaprenyl-diphospho-N-acetylmuramoyl-L-alanyl-D-glutamyl-meso-2,6-diaminopimeloyl-D-alanyl-D-alanine (R05630, EC 2.7.8.13). Catalysed by phospho-N-acetylmuramoyl-pentapeptide-transferase: EOK75_04540.
- Undecaprenyl-diphospho-N-acetylmuramoyl-L-alanyl-D-glutamyl-meso-2,6-diaminopimeloyl-D-alanyl-D-alanine <=> Undecaprenyl-diphospho-N-acetylmuramoyl-(N-acetylglucosamine)-L-alanyl-D-glutamyl-meso-2,6-diaminopimeloyl-D-alanyl-D-alanine. Undecaprenyl-diphospho-N-acetylmuramoyl-L-alanyl-D-glutamyl-meso-2,6-diaminopimeloyl-D-alanyl-D-alanine + UDP-N-acetyl-alpha-D-glucosamine <=> Undecaprenyl-diphospho-N-acetylmuramoyl-(N-acetylglucosamine)-L-alanyl-D-glutamyl-meso-2,6-diaminopimeloyl-D-alanyl-D-alanine + UDP (R05032, EC 2.4.1.227). Catalysed by UDP-N-acetylglucosamine--N-acetylmuramyl-(pentapeptide) pyrophosphoryl-undecaprenol N-acetylglucosamine transferase: EOK75_04525.
- UDP-glucose <=> D-Glucose 1-phosphate. UDP-glucose + H2O <=> UMP + D-Glucose 1-phosphate (R00287, EC 3.6.1.9). Catalysed by nucleoside triphosphate diphosphatase: mazG.
- Sucrose <=> D-Glucose 1-phosphate. Sucrose + Orthophosphate <=> D-Fructose + D-Glucose 1-phosphate (R00803, EC 2.4.1.7). Catalysed by sucrose phosphorylase: EOK75_02620.
- D-Glucuronolactone <=> D-Glucarate. D-Glucuronolactone + NAD+ + 2 H2O <=> D-Glucarate + NADH + H+ (R02957, EC 1.2.1.3). Catalysed by aldehyde dehydrogenase (NAD+): EOK75_00370, EOK75_07575, EOK75_09805, EOK75_16240, EOK75_18685.
- 5-Dehydro-4-deoxy-D-glucarate <=> 2-Hydroxy-3-oxopropanoate. 5-Dehydro-4-deoxy-D-glucarate <=> Pyruvate + 2-Hydroxy-3-oxopropanoate (R02754, EC 4.1.2.20). Catalysed by 2-dehydro-3-deoxyglucarate aldolase: EOK75_12310.
- O-Succinyl-L-homoserine <=> L-Homocysteine. O-Succinyl-L-homoserine + Hydrogen sulfide <=> L-Homocysteine + Succinate (R01288, EC 2.5.1.-). Catalysed by O-succinylhomoserine sulfhydrylase: metZ (EOK75_15025).
- Indole-3-acetaldehyde <=> Indole-3-acetate. Indole-3-acetaldehyde + NAD+ + H2O <=> Indole-3-acetate + NADH + H+ (R02678, EC 1.2.1.3). Catalysed by aldehyde dehydrogenase (NAD+): EOK75_00370, EOK75_07575, EOK75_09805, EOK75_16240, EOK75_18685.
- 4-Hydroxybenzoyl-CoA <=> 4-Hydroxybenzoate. 4-Hydroxybenzoyl-CoA + H2O <=> 4-Hydroxybenzoate + CoA (R01301, EC 3.1.2.23). Catalysed by 4-hydroxybenzoyl-CoA thioesterase: EOK75_00180.
- 3-Oxoadipyl-CoA <=> 3-Oxoadipate. Succinyl-CoA + 3-Oxoadipate <=> Succinate + 3-Oxoadipyl-CoA (R02990, EC 2.8.3.6). Catalysed by 3-oxoadipate CoA-transferase, alpha subunit: EOK75_16830, EOK75_18855; 3-oxoadipate CoA-transferase, beta subunit: EOK75_16835, EOK75_18860.
- L-Formylkynurenine <=> Formylanthranilate. L-Formylkynurenine + H2O <=> Formylanthranilate + L-Alanine (R03936, EC 3.7.1.3). Catalysed by kynureninase: kynU.
- Formylanthranilate <=> Anthranilate. Formylanthranilate + H2O <=> Formate + Anthranilate (R00988, EC 3.5.1.9). Catalysed by arylformamidase: EOK75_00120, EOK75_11640.
- Anthranilate <=> L-Kynurenine. L-Kynurenine + H2O <=> Anthranilate + L-Alanine (R00987, EC 3.7.1.3). Catalysed by kynureninase: kynU.
- 3-Hydroxyanthranilate <=> Cinnavalininate. 2 3-Hydroxyanthranilate + 4 Oxygen <=> Cinnavalininate + 2 Superoxide + 2 Hydrogen peroxide + 2 H+ (R02670, EC 1.11.1.21, 1.11.1.6). Catalysed by catalase: EOK75_02255; catalase-peroxidase: katG.
- Nicotinate D-ribonucleotide <=> Nicotinate. Nicotinate D-ribonucleotide + Diphosphate + ADP + Orthophosphate <=> Nicotinate + 5-Phospho-alpha-D-ribose 1-diphosphate + ATP + H2O + H+ (R01724, EC 6.3.4.21). Catalysed by nicotinate phosphoribosyltransferase: pncB (EOK75_09880).
- Nicotinate <=> Nicotinamide. Nicotinamide + H2O <=> Nicotinate + Ammonia (R01268, EC 3.5.1.19). Catalysed by nicotinamidase/pyrazinamidase: pncA (EOK75_09870).
- Nicotinate D-ribonucleotide <=> Deamino-NAD+. Deamino-NAD+ + H2O <=> AMP + Nicotinate D-ribonucleotide (R03004, EC 3.6.1.22, 3.6.1.9). Catalysed by NAD+ diphosphatase: nudC (EOK75_11125); nucleoside triphosphate diphosphatase: mazG.
- Nicotinate D-ribonucleotide <=> Nicotinate D-ribonucleoside. Nicotinate D-ribonucleotide + H2O <=> Nicotinate D-ribonucleoside + Orthophosphate (R03346, EC 3.1.3.5). Catalysed by 5'/3'-nucleotidase: surE; 5'-nucleotidase / UDP-sugar diphosphatase: EOK75_09490.
- Nicotinate D-ribonucleoside <=> Nicotinate. Nicotinate D-ribonucleoside + Orthophosphate <=> Nicotinate + alpha-D-Ribose 1-phosphate + H+ (R02295, EC 2.4.2.1). Catalysed by purine-nucleoside phosphorylase: deoD.
- NAD+ <=> NADP+. ATP + NAD+ <=> ADP + NADP+ (R00104, EC 2.7.1.23). Catalysed by NAD+ kinase: EOK75_19935.
- NAD+ <=> NADP+. NADPH + NAD+ + H+ <=> NADP+ + NADH + H+ (R13176, EC 7.1.1.1). Catalysed by proton-translocating NAD(P)+ transhydrogenase subunit alpha: EOK75_03315; proton-translocating NAD(P)+ transhydrogenase subunit beta: EOK75_03310.
- dGDP <=> dGTP. dGTP + Pyruvate <=> dGDP + Phosphoenolpyruvate (R01858, EC 2.7.1.40). Catalysed by pyruvate kinase: pyk.
- dGDP <=> dGMP. ATP + dGMP <=> ADP + dGDP (R02090, EC 2.7.4.8). Catalysed by guanylate kinase: EOK75_02935.
- dCDP <=> dCMP. ATP + dCMP <=> ADP + dCDP (R01665, EC 2.7.4.25). Catalysed by CMP/dCMP kinase: EOK75_17670.
- Links Enzyme N6-(lipoyl)lysine + 4-Methyl-2-oxopentanoate and [Dihydrolipoyllysine-residue (2-methylpropanoyl)transferase] S-(3-methylbutanoyl)dihydrolipoyllysine. 4-Methyl-2-oxopentanoate + Enzyme N6-(lipoyl)lysine <=> [Dihydrolipoyllysine-residue (2-methylpropanoyl)transferase] S-(3-methylbutanoyl)dihydrolipoyllysine + CO2 (R01702, EC 1.2.4.4). Catalysed by 2-oxoisovalerate dehydrogenase E1 component subunit alpha: EOK75_19560; 2-oxoisovalerate dehydrogenase E1 component subunit beta: EOK75_19555; 2-oxoisovalerate dehydrogenase E1 component: EOK75_06120.
- 2-(alpha-D-Mannosyl)-3-phosphoglycerate <=> 2-O-(alpha-D-Mannosyl)-D-glycerate. 2-(alpha-D-Mannosyl)-3-phosphoglycerate + H2O <=> 2-O-(alpha-D-Mannosyl)-D-glycerate + Orthophosphate (R05790, EC 3.1.3.70). Catalysed by mannosyl-3-phosphoglycerate phosphatase: EOK75_02630.
- L-Alanine <=> Pyruvate. L-Alanine + NAD+ + H2O <=> Pyruvate + Ammonia + NADH + H+ (R00396, EC 1.4.1.1). Catalysed by alanine dehydrogenase: ald (EOK75_11340).
- L-Alanine <=> D-Alanine (R00401, EC 5.1.1.1). Catalysed by alanine racemase: alr (EOK75_13770).
- Formate <=> CO2. Formate + NAD+ <=> H+ + CO2 + NADH (R00519, EC 1.17.1.9). Catalysed by formate dehydrogenase major subunit: EOK75_17365; formate dehydrogenase iron-sulfur subunit: EOK75_17360; formate dehydrogenase subunit delta: EOK75_17375; formate dehydrogenase subunit gamma: EOK75_17355.
- L-Citrulline <=> L-Arginine. L-Arginine + H2O <=> L-Citrulline + Ammonia (R00552, EC 3.5.3.6). Catalysed by arginine deiminase: EOK75_01180.
- D-Arginine <=> 5-Guanidino-2-oxopentanoate. D-Arginine + 2-Oxo acid <=> 5-Guanidino-2-oxopentanoate + D-Amino acid (R02924, EC 2.6.1.21). Catalysed by D-alanine transaminase: EOK75_09015.
- L-Arginine <=> Octopine. Octopine + H2O + Acceptor <=> L-Arginine + Pyruvate + Reduced acceptor (R12707). Catalysed by octopine oxidase subunit A: EOK75_01935; octopine oxidase subunit B: EOK75_01945.
- Indole <=> L-Tryptophan. L-Serine + Indole <=> L-Tryptophan + H2O (R00674, EC 4.2.1.20). Catalysed by tryptophan synthase alpha chain: EOK75_19890; tryptophan synthase beta chain: trpB.
- Pyridoxal phosphate <=> Pyridoxamine phosphate. Pyridoxamine phosphate + H2O + Oxygen <=> Pyridoxal phosphate + Ammonia + Hydrogen peroxide (R00277, EC 1.4.3.5). Catalysed by pyridoxamine 5'-phosphate oxidase: pdxH.
- D-Glucono-1,5-lactone <=> D-Glucose. D-Glucose + Quinone <=> D-Glucono-1,5-lactone + Hydroquinone (R00305, EC 1.1.5.9). Catalysed by glucose dehydrogenase: EOK75_02310.
- D-Gluconic acid <=> 6-Phospho-D-gluconate. ATP + D-Gluconic acid <=> ADP + 6-Phospho-D-gluconate (R01737, EC 2.7.1.12). Catalysed by gluconokinase: EOK75_07730.
- O-Phospho-L-serine <=> L-Cysteine. O-Phospho-L-serine + Hydrogen sulfide <=> L-Cysteine + Orthophosphate (R07274, EC 2.5.1.47). Catalysed by cysteine synthase: EOK75_18430.
- Thiamine <=> 5-(2-Hydroxyethyl)-4-methylthiazole + 4-Amino-5-hydroxymethyl-2-methylpyrimidine. Thiamine + H2O <=> 4-Amino-5-hydroxymethyl-2-methylpyrimidine + 5-(2-Hydroxyethyl)-4-methylthiazole + H+ (R02133, EC 3.5.99.2). Catalysed by thiaminase (transcriptional activator TenA): EOK75_06225, tenA (EOK75_06235).
- 4-Amino-5-aminomethyl-2-methylpyrimidine <=> 4-Amino-5-hydroxymethyl-2-methylpyrimidine. 4-Amino-5-aminomethyl-2-methylpyrimidine + H2O <=> 4-Amino-5-hydroxymethyl-2-methylpyrimidine + Ammonia (R09993, EC 3.5.99.2). Catalysed by thiaminase (transcriptional activator TenA): EOK75_06225, tenA.
- Thymine <=> Thymidine. Thymidine + Orthophosphate <=> Thymine + 2-Deoxy-D-ribose 1-phosphate (R01570, EC 2.4.2.4). Catalysed by thymidine phosphorylase: EOK75_19980.
- Thymidine <=> dTMP. ATP + Thymidine <=> ADP + dTMP (R01567, EC 2.7.1.21). Catalysed by thymidine kinase: EOK75_19245.
- dTTP <=> dTMP. dTTP + H2O <=> dTMP + Diphosphate (R11323, EC 3.6.1.9, 3.6.1.-). Catalysed by nucleoside triphosphate diphosphatase: mazG; nucleoside triphosphate pyrophosphatase: EOK75_08570, maf.
- Thymidine <=> dTMP. dTMP + H2O <=> Thymidine + Orthophosphate (R01569, EC 3.1.3.5, 3.1.3.89). Catalysed by 5'/3'-nucleotidase: surE; 5'-nucleotidase: EOK75_08945; 5'-nucleotidase / UDP-sugar diphosphatase: EOK75_09490.
- 3-Hydroxypimeloyl-CoA <=> 3-Oxopimeloyl-CoA. 3-Hydroxypimeloyl-CoA + NAD+ <=> 3-Oxopimeloyl-CoA + NADH + H+ (R05305, EC 1.1.1.35). Catalysed by 3-hydroxyacyl-CoA dehydrogenase / enoyl-CoA hydratase / 3-hydroxybutyryl-CoA epimerase: EOK75_15510; 3-hydroxyacyl-CoA dehydrogenase: EOK75_00165, EOK75_12330.
- Biotin <=> Biotinyl-5'-AMP. ATP + Biotin <=> Diphosphate + Biotinyl-5'-AMP (R01074, EC 6.3.4.15). Catalysed by BirA family transcriptional regulator, biotin operon repressor / biotin---[acetyl-CoA-carboxylase] ligase: EOK75_03515.
- Biotinyl-5'-AMP <=> Holo-[carboxylase]. Biotinyl-5'-AMP + Apo-[carboxylase] <=> AMP + Holo-[carboxylase] (R05145, EC 6.3.4.15). Catalysed by BirA family transcriptional regulator, biotin operon repressor / biotin---[acetyl-CoA-carboxylase] ligase: EOK75_03515.
- (S)-Allantoin <=> (R)(-)-Allantoin (R03925, EC 5.1.99.3). Catalysed by allantoin racemase: EOK75_01340.
- (S)-Ureidoglycine <=> (S)-Ureidoglycolate. (S)-Ureidoglycine + H2O <=> (S)-Ureidoglycolate + Ammonia (R05554, EC 3.5.3.26). Catalysed by (S)-ureidoglycine aminohydrolase: EOK75_15400.
- (S)-Ureidoglycolate <=> Urea. (S)-Ureidoglycolate <=> Glyoxylate + Urea (R00776, EC 4.3.2.3). Catalysed by ureidoglycolate lyase: EOK75_15395.
- Urea <=> HCO3-. Urea + 2 H2O <=> HCO3- + 2 Ammonia (R13420, EC 3.5.1.5). Catalysed by urease subunit alpha: ureC (EOK75_18610); urease subunit beta: EOK75_18615; urease subunit gamma: EOK75_18625.
- HCO3- <=> CO2. HCO3- + H+ <=> CO2 + H2O (R10092, EC 4.2.1.1). Catalysed by carbonic anhydrase: EOK75_10875.
- S-Adenosyl-L-homocysteine <=> S-Inosyl-L-homocysteine. S-Adenosyl-L-homocysteine + H2O <=> S-Inosyl-L-homocysteine + Ammonia (R00193, EC 3.5.4.28). Catalysed by 5-methylthioadenosine/S-adenosylhomocysteine deaminase: EOK75_00065.
- L-Ornithine <=> L-Proline. L-Ornithine <=> L-Proline + Ammonia (R00671, EC 4.3.1.12). Catalysed by ornithine cyclodeaminase: EOK75_13900.
- Reduced FMN <=> Dimethylbenzimidazole. Reduced FMN + Oxygen <=> Dimethylbenzimidazole + D-Erythrose 4-phosphate + H2O (R09083, EC 1.13.11.79). Catalysed by 5,6-dimethylbenzimidazole synthase: bluB (EOK75_13005).
- S-(Hydroxymethyl)glutathione <=> S-Formylglutathione. S-(Hydroxymethyl)glutathione + NAD+ <=> S-Formylglutathione + NADH + H+ (R06983, EC 1.1.1.284). Catalysed by S-(hydroxymethyl)glutathione dehydrogenase / alcohol dehydrogenase: EOK75_07340, EOK75_15560.
- S-Formylglutathione <=> Formate. S-Formylglutathione + H2O <=> Formate + Glutathione (R00527, EC 3.1.2.12). Catalysed by S-formylglutathione hydrolase: fghA (EOK75_07335), fghA (EOK75_14490).
- Trimethylamine <=> Trimethylamine N-oxide. Trimethylamine + 2 Ferricytochrome c + H2O <=> Trimethylamine N-oxide + 2 Ferrocytochrome c + 2 H+ (R02560, EC 1.7.2.3). Catalysed by trimethylamine-N-oxide reductase (cytochrome c): EOK75_07405.
- Trimethylamine <=> Trimethylamine N-oxide. Trimethylamine + NADPH + H+ + Oxygen <=> Trimethylamine N-oxide + NADP+ + H2O (R05623, EC 1.14.13.148). Catalysed by trimethylamine monooxygenase: EOK75_16655.
- D-Galacturonate <=> D-Galactaro-1,5-lactone. D-Galacturonate + NAD+ <=> D-Galactaro-1,5-lactone + NADH + H+ (R10841, EC 1.1.1.203). Catalysed by uronate dehydrogenase: EOK75_00005, EOK75_09050.
- D-Galactaro-1,5-lactone <=> D-Galactaro-1,4-lactone (R10846, EC 5.4.1.4). Catalysed by D-galactarolactone isomerase: EOK75_18475.
- Molybdoenzyme molybdenum cofactor <=> Guanylyl molybdenum cofactor. Molybdoenzyme molybdenum cofactor + GTP <=> Guanylyl molybdenum cofactor + Diphosphate (R11581, EC 2.7.7.77). Catalysed by molybdenum cofactor guanylyltransferase: mobA (EOK75_05685).
- 5-Oxoproline <=> L-Glutamate. ATP + 5-Oxoproline + 2 H2O <=> ADP + Orthophosphate + L-Glutamate (R00251, EC 3.5.2.9). Catalysed by 5-oxoprolinase (ATP-hydrolysing) subunit A: pxpA (EOK75_14945); 5-oxoprolinase (ATP-hydrolysing) subunit C: EOK75_14950.
- Propanoate <=> Propanoyl-CoA. ATP + Propanoate + CoA <=> ADP + Orthophosphate + Propanoyl-CoA (R00920, EC 6.2.1.13). Catalysed by acetate---CoA ligase (ADP-forming): EOK75_06635, EOK75_14580, EOK75_18820.
- Propanoate <=> Propanoyl-CoA. ATP + Propanoate + CoA <=> AMP + Diphosphate + Propanoyl-CoA (R00925, EC 6.2.1.1, 6.2.1.17). Catalysed by acetyl-CoA synthetase: EOK75_03295, acs; propionyl-CoA synthetase: EOK75_19965.
- Propanoate <=> Propanoyl phosphate. ATP + Propanoate <=> ADP + Propanoyl phosphate (R01353, EC 2.7.2.1). Catalysed by acetate kinase: EOK75_19025.
- myo-Inositol 4-phosphate <=> myo-Inositol. myo-Inositol 4-phosphate + H2O <=> myo-Inositol + Orthophosphate (R01186, EC 3.1.3.25). Catalysed by myo-inositol-1(or 4)-monophosphatase: EOK75_04170, EOK75_04175, EOK75_08525, EOK75_19200.
- 4-Aminobutyraldehyde <=> 4-Aminobutanoate. 4-Aminobutyraldehyde + NADP+ + H2O <=> 4-Aminobutanoate + NADPH + H+ (R01986, EC 1.2.1.3). Catalysed by aldehyde dehydrogenase (NAD+): EOK75_00370, EOK75_07575, EOK75_09805, EOK75_16240, EOK75_18685.
- 4-Aminobutyraldehyde <=> 4-Aminobutanoate. 4-Aminobutyraldehyde + NAD+ + H2O <=> 4-Aminobutanoate + NADH + H+ (R02549, EC 1.2.1.3). Catalysed by aldehyde dehydrogenase (NAD+): EOK75_00370, EOK75_07575, EOK75_09805, EOK75_16240, EOK75_18685.
- Putrescine <=> 4-Aminobutyraldehyde. Putrescine + Pyruvate <=> 4-Aminobutyraldehyde + L-Alanine (R08714, EC 2.6.1.113). Catalysed by putrescine---pyruvate transaminase: EOK75_15545.
- Carboxyspermidine <=> Spermidine. Carboxyspermidine <=> Spermidine + CO2 (R09081, EC 4.1.1.96). Catalysed by carboxynorspermidine decarboxylase: EOK75_07955.
- 5-Hydroxy-N-formylkynurenine <=> 5-Hydroxykynurenine. 5-Hydroxy-N-formylkynurenine + H2O <=> 5-Hydroxykynurenine + Formate (R04911, EC 3.5.1.9). Catalysed by arylformamidase: EOK75_00120, EOK75_11640.
- 3,4-Dihydroxymandelaldehyde <=> 3,4-Dihydroxyphenylethyleneglycol. 3,4-Dihydroxyphenylethyleneglycol + NAD+ <=> 3,4-Dihydroxymandelaldehyde + NADH + H+ (R04880, EC 1.1.1.1). Catalysed by S-(hydroxymethyl)glutathione dehydrogenase / alcohol dehydrogenase: EOK75_07340, EOK75_15560.
- Creatinine <=> N-Methylhydantoin. Creatinine + H2O <=> N-Methylhydantoin + Ammonia (R02922, EC 3.5.4.21). Catalysed by cytosine/creatinine deaminase: EOK75_12765.
- N-Methylhydantoin <=> N-Carbamoylsarcosine. ATP + N-Methylhydantoin + 2 H2O <=> ADP + Orthophosphate + N-Carbamoylsarcosine (R03187, EC 3.5.2.14). Catalysed by N-methylhydantoinase A: EOK75_09035, EOK75_12315; N-methylhydantoinase B: EOK75_09040, EOK75_12320.
- L-Glutamate 5-semialdehyde <=> L-Glutamate. L-Glutamate 5-semialdehyde + NAD+ + H2O <=> L-Glutamate + NADH + H+ (R00245, EC 1.2.1.88). Catalysed by RHH-type transcriptional regulator, proline utilization regulon repressor / proline dehydrogenase / delta 1-pyrroline-5-carboxylate dehydrogenase: putA.
- 3'-Phosphoadenylyl sulfate <=> Adenylyl sulfate. 3'-Phosphoadenylyl sulfate + H2O <=> Adenylyl sulfate + Orthophosphate (R00508, EC 3.1.3.7). Catalysed by 3'(2'), 5'-bisphosphate nucleotidase: cysQ (EOK75_10360).
- Galactitol <=> D-Tagatose. Galactitol + NAD+ <=> D-Tagatose + NADH + H+ (R02928, EC 1.1.1.16). Catalysed by galactitol 2-dehydrogenase / sorbitol dehydrogenase: EOK75_15730.
- sn-Glycerol 3-phosphate <=> Glycerone phosphate. sn-Glycerol 3-phosphate + NAD+ <=> Glycerone phosphate + NADH + H+ (R00842, EC 1.1.1.94). Catalysed by glycerol-3-phosphate dehydrogenase (NAD(P)+): EOK75_08920.
- sn-Glycerol 3-phosphate <=> Glycerone phosphate. sn-Glycerol 3-phosphate + NADP+ <=> Glycerone phosphate + NADPH + H+ (R00844, EC 1.1.1.94). Catalysed by glycerol-3-phosphate dehydrogenase (NAD(P)+): EOK75_08920.
- sn-Glycerol 3-phosphate <=> Glycerol. ATP + Glycerol <=> ADP + sn-Glycerol 3-phosphate (R00847, EC 2.7.1.30). Catalysed by glycerol kinase: glpK (EOK75_16555), glpK (EOK75_18695).
- sn-Glycerol 3-phosphate <=> Glycerone phosphate. sn-Glycerol 3-phosphate + FAD <=> Glycerone phosphate + FADH2 (R00848, EC 1.1.5.3). Catalysed by glycerol-3-phosphate dehydrogenase: EOK75_16590, EOK75_18700.
- sn-Glycerol 3-phosphate <=> 1-Acyl-sn-glycerol 3-phosphate. Acyl phosphate + sn-Glycerol 3-phosphate <=> 1-Acyl-sn-glycerol 3-phosphate + Orthophosphate (R12241, EC 2.3.1.275). Catalysed by acyl phosphate:glycerol-3-phosphate acyltransferase: plsY (EOK75_11680).
- 1,2-Diacyl-sn-glycerol <=> Phosphatidate. ATP + 1,2-Diacyl-sn-glycerol <=> ADP + Phosphatidate (R02240, EC 2.7.1.107). Catalysed by diacylglycerol kinase (ATP): EOK75_19210.
- N-Acetyl-D-glucosamine 6-phosphate <=> D-Glucosamine 6-phosphate. N-Acetyl-D-glucosamine 6-phosphate + H2O <=> D-Glucosamine 6-phosphate + Acetate (R02059, EC 3.5.1.25). Catalysed by N-acetylglucosamine-6-phosphate deacetylase: nagA (EOK75_19615).
- 4-Deoxy-L-threo-hex-4-enopyranuronate <=> 5-Dehydro-4-deoxy-D-glucuronate (R13196, EC 4.2.99.25). Catalysed by unsaturated pyranuronate lyase: EOK75_14335.
- CDP-diacylglycerol <=> Phosphatidylglycerophosphate. CDP-diacylglycerol + sn-Glycerol 3-phosphate <=> CMP + Phosphatidylglycerophosphate (R01801, EC 2.7.8.5). Catalysed by CDP-diacylglycerol---glycerol-3-phosphate 3-phosphatidyltransferase: pgsA (EOK75_09180).
- Phosphatidylglycerophosphate <=> Phosphatidylglycerol. Phosphatidylglycerophosphate + H2O <=> Phosphatidylglycerol + Orthophosphate (R02029, EC 3.1.3.27). Catalysed by phosphatidylglycerophosphatase A: EOK75_02800.
- CDP-diacylglycerol + Phosphatidylglycerol <=> Cardiolipin. Phosphatidylglycerol + CDP-diacylglycerol <=> Cardiolipin + CMP (R02030, EC 2.7.8.41). Catalysed by cardiolipin synthase (CMP-forming): pgsA.
- Cardiolipin <=> Phosphatidylglycerol. Phosphatidylglycerol + Phosphatidylethanolamine <=> Cardiolipin + Ethanolamine (R11062, EC 2.7.8.-). Catalysed by cardiolipin synthase C: EOK75_17920.
- D-Glucose 6-phosphate <=> D-Glucose. ATP + D-Glucose <=> ADP + D-Glucose 6-phosphate (R00299, EC 2.7.1.2). Catalysed by glucokinase: EOK75_13590.
- D-Glucose 6-phosphate <=> D-Fructose 6-phosphate (R00771, EC 5.3.1.9). Catalysed by glucose-6-phosphate isomerase: EOK75_20090.
- D-Ornithine <=> 5-Amino-2-oxopentanoic acid. D-Ornithine + 2-Oxo acid <=> 5-Amino-2-oxopentanoic acid + D-Amino acid (R02459, EC 2.6.1.21). Catalysed by D-alanine transaminase: EOK75_09015.
- Glutathione <=> Cys-Gly. Glutathione + H2O <=> Cys-Gly + L-Glutamate (R00494, EC 3.4.19.13). Catalysed by gamma-glutamyltranspeptidase / glutathione hydrolase: ggt (EOK75_03650), EOK75_07870, EOK75_20560.
